Arginine and proline metabolism in Escherichia coli 2770900
Subsystem of AGORA2 Escherichia coli 2770900, a genome-scale metabolic model of Escherichia coli 2770900, version 2.01. It holds 45 reactions and 69 genes.

reaction | equation | compartment | EC | gene rule | PMID
1-Pyrroline-4-hydroxy-2-carboxylate aminohydrolase (decyclizing) | 1-Pyrroline-4-hydroxy-2-carboxylate + H2O + H+ <=> 2,5-Dioxopentanoate + Ammonium | cytosol | 3.5.4.22 | EC2770900_RS02370 | -
trans-4-Hydroxy-L-proline 2-epimerase | trans-4-hydroxy-L-proline <=> cis-4-Hydroxy-D-proline | cytosol | 5.1.1.8 | WP_001726358.1 | -
5-deoxyadenosine nuclosidase | 5-Deoxyadenosine + H2O => 5-deoxyribose + Adenine | cytosol | - | - | -
Trans-aconitate methyltransferase | trans-Aconitate + S-Adenosyl-L-methionine => E-3-carboxy-2-pentenedioate 6-methyl ester + S-Adenosyl-L-homocysteine | cytosol | 2.1.1.144 | WP_001726055.1 or EC2770900_RS08265 | -
S-Adenosyl-L-methionine:[myelin-basic-protein]-arginine N-omega methyltransferase | S-Adenosyl-L-methionine + [Myeline basic protein] L-arginine <=> S-Adenosyl-L-homocysteine + H+ + [Myeline basic protein] N(omega)-methyl-L-arginine | cytosol | - | WP_001726634.1 | -
acetylornithine transaminase | N(2)-acetyl-L-ornithine + 2-Oxoglutarate <=> 2-acetamido-5-oxopentanoate + L-glutamate | cytosol | 2.6.1.11 | 1116014.3.4286_7.peg | -
glutamate 5-kinase | ATP + L-glutamate => ADP + L-Glutamate 5-phosphate | cytosol | 2.7.2.11 | 1116014.3.268.peg | -
Glutamate-5-semialdehyde dehydrogenase, reversible | L-Glutamate 5-phosphate + H+ + NADPH <=> L-Glutamate 5-semialdehyde + NADP+ + phosphate | cytosol | 1.2.1.41 | 1116014.3.269.peg | -
ornithine transacetylase | N(2)-acetyl-L-ornithine + L-glutamate <=> N-acetyl-L-glutamate(2-) + Ornithine | cytosol | 2.3.1.35 | 1116014.3.4285.peg | -
acetylglutamate kinase | N-acetyl-L-glutamate(2-) + ATP => N-acetyl-L-gamma-glutamyl phosphate(3-) + ADP | cytosol | 2.7.2.8 | (EC2770900_RS21785 or WP_001355792.1) or (WP_001355792.1 or EC2770900_RS21785) | -
L-Arginine:glycine amidinotransferase | 4-Aminobutanoate + L-arginine <=> 4-Guanidinobutanoate + Ornithine | cytosol | - | EC2770900_RS13275 or EC2770900_RS21725 or EC2770900_RS00020 or EC2770900_RS04420 or WP_000130189.1 | -
4-Guanidinobutanoate amidinohydrolase | 4-Guanidinobutanoate + H2O <=> 4-Aminobutanoate + Urea | cytosol | - | EC2770900_RS02010 or WP_001299008.1 | -
Adenosylmethionine Decarboxylase | S-Adenosyl-L-methionine + H+ => S-Adenosylmethioninamine + CO2 | cytosol | 4.1.1.50 | EC2770900_RS00580 | -
allophanate hydrolase | Allophanate + H2O + 3 H+ => 2 CO2 + 2 Ammonium | cytosol | 3.5.1.54 | EC2770900_RS03620 and EC2770900_RS03625 | -
amidase | 4-Guanidinobutanamide + H2O => 4-Guanidinobutanoate + Ammonium | cytosol | 3.5.1.4 | EC2770900_RS01305 | -
amidase | H2O + 2-Phenylacetamide => Ammonium + phenylacetate | cytosol | 3.5.1.4 | EC2770900_RS01305 | -
amidase | Acetamide + H2O => Acetate + Ammonium | cytosol | 3.5.1.4 | EC2770900_RS01305 | -
amidase | Acrylamide + H2O => acrylate + Ammonium | cytosol | 3.5.1.4 | EC2770900_RS01305 | -
arginine decarboxylase | L-arginine + H+ => agmatinium(2+) + CO2 | cytosol | 4.1.1.19 | EC2770900_RS22540 or EC2770900_RS16165 or (WP_001295380.1 or WP_001726639.1) | -
agmatinase | agmatinium(2+) + H2O => Putrescine + Urea | cytosol | 3.5.3.11 | WP_000105566.1 or EC2770900_RS16155 | -
Spermidine:putrescine 4-aminobutyltransferase | Putrescine + Spermidine <=> trimethylenediaminium + Homospermidine | cytosol | - | EC2770900_RS21680 or WP_001352864.1 | -
Putrescine:putrescine 4-aminobutyltransferase (ammonia-forming) | 2 Putrescine <=> Homospermidine + Ammonium | cytosol | - | EC2770900_RS21680 or WP_001352864.1 | -
Putrescine Transaminase | 2-Oxoglutarate + Putrescine => 4-Aminobutanal + L-glutamate | cytosol | 2.6.1.29 | WP_001297164.1 or EC2770900_RS17315 | -
Arginine racemase | L-arginine <=> D-arginine | cytosol | - | EC2770900_RS21020 or EC2770900_RS12760 | -
Arginine succinyltransferase | L-arginine + Succinyl-CoA => CoA + H+ + N2-Succinyl-L-arginine | cytosol | 2.3.1.109 | WP_000989414.1 or EC2770900_RS09705 | -
Succinylarginine dihydrolase | 2 H2O + 2 H+ + N2-Succinyl-L-arginine => CO2 + 2 Ammonium + N2-Succinyl-L-ornithine | cytosol | 2.6.1.69 | EC2770900_RS09695 or WP_000995007.1 | -
Succinylornithine transaminase | 2-Oxoglutarate + N2-Succinyl-L-ornithine => L-glutamate + N2-Succinyl-L-glutamate 5-semialdehyde | cytosol | 2.6.1.81 | EC2770900_RS09710 | -
Succinylglutamic semialdehyde dehydrogenase | H2O + NAD+ + N2-Succinyl-L-glutamate 5-semialdehyde => 2 H+ + NADH + N2-Succinyl-L-glutamate | cytosol | 1.2.1.71 | EC2770900_RS09700 | -
Succinylglutamate desuccinylase | H2O + N2-Succinyl-L-glutamate => L-glutamate + Succinate | cytosol | 3.5.1.96 | (EC2770900_RS09690 or WP_000368501.1) or (WP_000368501.1 or EC2770900_RS09690) | -
Carbamate kinase | ATP + CO2 + Ammonium => ADP + Carbamoyl phosphate + 2 H+ | cytosol | - | EC2770900_RS01915 or WP_001726037.1 or EC2770900_RS07930 or WP_000661649.1 | -
N-acetylornithine carbamoyltransferase | N(2)-acetyl-L-ornithine + Carbamoyl phosphate => N-Acetyl-L-citrulline + phosphate | cytosol | 2.1.3.9 | EC2770900_RS16110 or WP_000098614.1 or WP_000087280.1 or EC2770900_RS13280 | -
Creatinine iminohydrolase | creatinine + H2O + H+ <=> N-Methylhydantoin + Ammonium | cytosol | - | EC2770900_RS07045 or WP_001176295.1 | -
L-Erythro-4-Hydroxyglutamate:2-Oxoglutarate Aminotransferase | 2-Oxoglutarate + erythro-4-hydroxy-L-glutamate(1-) => 4-hydroxy-2-oxoglutarate(2-) + L-glutamate | cytosol | 2.6.1.1 | WP_000462687.1 or EC2770900_RS04945 | -
2-dehydro-3-deoxy-phosphogluconate aldolase | 4-hydroxy-2-oxoglutarate(2-) <=> glyoxylate + Pyruvate | cytosol | 4.1.2.14 | ((EC2770900_RS10280 or EC2770900_RS16120) and EC2770900_RS10280) or (EC2770900_RS10280 or EC2770900_RS16120) | -
gamma-glutamyl-gamma aminobutyric acid dehydrogenase | gamma-glutamyl-gamma-butyraldehyde + H2O + NADP+ <=> gamma-glutamyl-gamma aminobutyric acid + 2 H+ + NADPH | cytosol | 1.2.1.- | EC2770900_RS07180 or (EC2770900_RS18875 or WP_001289162.1 or WP_000799956.1) | -
Gamma-glutamyl-gamma aminobutyric acid dehydrogenase, NAD | gamma-glutamyl-gamma-butyraldehyde + H2O + NAD+ <=> gamma-glutamyl-gamma aminobutyric acid + 2 H+ + NADH | cytosol | 1.2.1.- | EC2770900_RS07180 or (EC2770900_RS18875 or WP_001289162.1 or WP_000799956.1) | -
methylthioadenosine nucleosidase | 5-Methylthioadenosine + H2O => 5-Methylthio-D-ribose + Adenine | cytosol | 3.2.2.16 | EC2770900_RS00780 and EC2770900_RS00780 | -
L-ProlineNADP+ 5-oxidoreductase | NADP+ + L-proline <=> 1-Pyrroline-5-carboxylate + 2 H+ + NADPH | cytosol | 1.5.1.2 | EC2770900_RS02225 or WP_001295331.1 | -
L-ProlineNAD+ 5-Oxidoreductase | NAD+ + L-proline => 1-Pyrroline-5-carboxylate + 2 H+ + NADH | cytosol | 1.5.1.2, 1.5.99.8 | EC2770900_RS02225 or WP_001295331.1 | -
Proline Dehydrogenase | FAD + L-proline => 1-Pyrroline-5-carboxylate + FADH2 + H+ | cytosol | 1.5.-.-, 1.5.99.8 | EC2770900_RS05400 | -
Proline dehydrogenase (trans-4-Hydroxy-L-proline) | trans-4-hydroxy-L-proline + FAD <=> L-1-Pyrroline-3-hydroxy-5-carboxylate + FADH2 + H+ | cytosol | 1.5.99.8 | EC2770900_RS05400 | -
Glutathionylspermidine amidase | Glutathionylspermidine + H2O => Reduced glutathione + Spermidine | cytosol | 3.5.1.78 | EC2770900_RS16875 | -
Glutathionylspermidine synthetase | ATP + Reduced glutathione + Spermidine => ADP + Glutathionylspermidine + H+ + phosphate | cytosol | 6.3.1.8 | EC2770900_RS16875 or WP_001502901.1 or WP_001726648.1 | -
Spermidine acetyltransferase | Acetyl-CoA + Spermidine => N(1)-acetylspermidinium(2+) + CoA + H+ | cytosol | 2.3.1.57 | EC2770900_RS08845 or WP_001394317.1 | -
Spermidine acetyltransferase (N8) | Acetyl-CoA + Spermidine => CoA + H+ + N(8)-acetylspermidinium(2+) | cytosol | 2.3.1.57, 2.6.1.29 | EC2770900_RS08845 or WP_001394317.1 | -

Genes: EC2770900_RS02370, EC2770900_RS02010, WP_001299008.1, WP_001726358.1, EC2770900_RS21785, WP_001355792.1, EC2770900_RS16110, WP_000098614.1, WP_000087280.1, EC2770900_RS13280, WP_001726055.1, EC2770900_RS08265, 1116014.3.4286_7.peg, EC2770900_RS00580, WP_000105566.1, EC2770900_RS16155, EC2770900_RS03620, EC2770900_RS03625, EC2770900_RS01305, EC2770900_RS13275, EC2770900_RS21725, EC2770900_RS00020, EC2770900_RS04420, WP_000130189.1, EC2770900_RS22540, EC2770900_RS16165, WP_001295380.1, WP_001726639.1, EC2770900_RS21020, EC2770900_RS12760, WP_000989414.1, EC2770900_RS09705, EC2770900_RS01915, WP_001726037.1, EC2770900_RS07930, WP_000661649.1, EC2770900_RS07045, WP_001176295.1, EC2770900_RS10280, EC2770900_RS16120, WP_000462687.1, EC2770900_RS04945, 1116014.3.269.peg, EC2770900_RS07180, EC2770900_RS18875, WP_001289162.1, WP_000799956.1, 1116014.3.268.peg, EC2770900_RS16875, WP_001502901.1, WP_001726648.1, WP_001726634.1, EC2770900_RS00780, 1116014.3.4285.peg, EC2770900_RS02225, WP_001295331.1, EC2770900_RS05400, EC2770900_RS21680, WP_001352864.1, WP_001297164.1, EC2770900_RS17315, EC2770900_RS09695, WP_000995007.1, EC2770900_RS09690, WP_000368501.1, EC2770900_RS09700, EC2770900_RS09710, EC2770900_RS08845, WP_001394317.1